One subsystem of Model Exported from COBRA Toolbox (hongzhonglu/yeast_GEM_multi_omics_analysis), a genome-scale metabolic model of Saccharomyces cerevisiae S288C: 30 reactions and 2 genes.

reaction | equation | compartment | EC | gene rule | PMID
ADP/ATP transporter | ADP (s_0399) + ATP (s_0434) + H+ (s_0801) => ADP (s_0394) + ATP (s_0439) + H+ (s_0794) | cytoplasm | - | ANT1 | -
AMP/ATP transporter | AMP (s_0426) + ATP (s_0434) + H+ (s_0801) => AMP (s_0423) + ATP (s_0439) + H+ (s_0794) | cytoplasm | - | ANT1 | -
4-hydroxy-2-oxoglutarate transport | 4-hydroxy-2-oxoglutarate (s_0282) <=> 4-hydroxy-2-oxoglutarate (s_0284) | cytoplasm | - | - | -
acetylcarnitine transport | O-acetylcarnitine (s_1237) => O-acetylcarnitine (s_1235) | cytoplasm | - | - | -
AKG transporter, peroxisome | 2-oxoglutarate (s_0180) <=> 2-oxoglutarate (s_0184) | cytoplasm | - | - | -
aspartate-glutamate transporter | L-aspartate (s_0973) + L-glutamate (s_0995) <=> L-aspartate (s_0976) + L-glutamate (s_0991) | cytoplasm | - | - | -
carnitine transport | (R)-carnitine (s_0021) => (R)-carnitine (s_0024) | cytoplasm | - | - | -
carnitine-acetylcarnitine carrier | (R)-carnitine (s_0021) + O-acetylcarnitine (s_1237) => (R)-carnitine (s_0024) + O-acetylcarnitine (s_1235) | cytoplasm | - | - | -
CO2 transport | CO2 (s_0456) <=> CO2 (s_0462) | cytoplasm | - | - | -
coenzyme A transport | CoA (s_0534) <=> CoA (s_0529) | cytoplasm | - | - | -
diphosphate transport | diphosphate (s_0633) <=> diphosphate (s_0638) | cytoplasm | - | - | -
fatty acid transport | decanoate (s_0595) <=> decanoate (s_0600) | cytoplasm | - | FAT1 | -
fatty acid transport | palmitoleate (s_1293) <=> palmitoleate (s_1298) | cytoplasm | - | FAT1 | -
fatty acid transport | octanoate (s_1248) <=> octanoate (s_1253) | cytoplasm | - | - | -
glyoxylate transport | glyoxylate (s_0779) <=> glyoxylate (s_0781) | cytoplasm | - | - | -
H+ diffusion | H+ (s_0794) <=> H+ (s_0801) | cytoplasm | - | - | -
L-erythro-4-hydroxyglutamate transport | erythro-4-hydroxy-L-glutamic acid (s_0677) <=> erythro-4-hydroxy-L-glutamic acid (s_0679) | cytoplasm | - | - | -
NMN transport | NMN (s_1224) <=> NMN (s_1228) | cytoplasm | - | - | -
O2 transport | oxygen (s_1275) <=> oxygen (s_1279) | cytoplasm | - | - | -
oxidized thioredoxin transport | TRX1 disulphide (s_1620) <=> TRX1 disulphide (s_1623) | cytoplasm | - | - | -
reduced thioredoxin transport | TRX1 (s_1616) <=> TRX1 (s_1619) | cytoplasm | - | - | -
tyrosine transport | L-tyrosine (s_1051) <=> L-tyrosine (s_1054) | cytoplasm | - | - | -
water diffusion | H2O (s_0803) <=> H2O (s_0809) | cytoplasm | - | - | -
butyrate (n-C4:0) transport, cytoplasm-peroxisome | butyrate (s_2828) <=> butyrate (s_2882) | cytoplasm | - | - | -
hexanoate (n-C6:0) transport, cytoplasm-peroxisome | hexanoate (s_2829) <=> hexanoate (s_2883) | cytoplasm | - | - | -
3-(4-hydroxyphenyl)pyruvate transport | 3-(4-hydroxyphenyl)pyruvate (s_0204) + H+ (s_0794) <=> 3-(4-hydroxyphenyl)pyruvate (s_0206) + H+ (s_0801) | cytoplasm | - | - | -
propionate transport, cytosol | propionate (s_4251) <=> propionate (s_4250) | cytoplasm | - | - | -
citrate/isocitrate antiport | citrate (s_0522) + isocitrate (s_0942) <=> citrate (s_0525) + isocitrate (s_0940) | cytoplasm | - | - | -
citrate/malate antiport | (S)-malate (s_0066) + citrate (s_0525) <=> (S)-malate (s_0069) + citrate (s_0522) | cytoplasm | - | - | -
malate/oxaloacetate shuttle | (S)-malate (s_0069) + oxaloacetate (s_1271) <=> (S)-malate (s_0066) + oxaloacetate (s_1274) | cytoplasm | - | - | -

Subsystem: Transport [c, p]